The Consensus Genome-Scale Metabolic Model of Yeast (ankueken/concordant_complexes): Folate biosynthesis
Organism: Saccharomyces cerevisiae S288C
12 reactions and 9 genes.

reaction | equation | compartment | EC | gene rule | PMID
4-amino-4-deoxychorismate synthase | chorismate + L-glutamine → 4-amino-4-deoxychorismate + L-glutamate | cytoplasm | - | ABZ1 | -
dihydrofolate synthase | 7,8-dihydropteroate + ATP + L-glutamate → ADP + dihydrofolic acid + H+ + phosphate | cytoplasm | - | FOL3 | -
dihydrofolate reductase | dihydrofolic acid + H+ + NADPH → NADP(+) + THF | cytoplasm | - | DFR1 | -
tetrahydrofolate:L-glutamate gamma-ligase (ADP-forming) | ATP + L-glutamate + THF ⇌ 5,6,7,8-tetrahydrofolyl-L-glutamic acid + ADP + H+ + phosphate | cytoplasm | - | RMA1 or MET7 | -
dihydrofolate reductase | dihydrofolic acid + H+ + NADPH → NADP(+) + THF | mitochondrion | - | DFR1 | -
dihydroneopterin aldolase | 7,8-dihydroneopterin → 2-amino-6-(hydroxymethyl)-7,8-dihydropteridin-4-ol + glycolaldehyde | mitochondrion | - | FOL1 | -
2-amino-4-hydroxy-6-hydroxymethyldihydropteridine diphosphokinase | 2-amino-6-(hydroxymethyl)-7,8-dihydropteridin-4-ol + ATP → (2-amino-4-hydroxy-7,8-dihydropteridin-6-yl)methyl trihydrogen diphosphate + AMP + H+ | mitochondrion | - | FOL1 | -
dihydropteroate synthase | (2-amino-4-hydroxy-7,8-dihydropteridin-6-yl)methyl trihydrogen diphosphate + 4-aminobenzoate → 7,8-dihydropteroate + diphosphate | mitochondrion | - | FOL1 | -
dihydropteroate synthase | 2-amino-6-(hydroxymethyl)-7,8-dihydropteridin-4-ol + 4-aminobenzoate → 7,8-dihydropteroate + H2O | mitochondrion | - | FOL1 | -
GTP cyclohydrolase I | GTP + H2O → 7,8-dihydroneopterin 3'-triphosphate + formate + H+ | cytoplasm | - | FOL2 | -
alkaline phosphatase (dihydroneopterin) | 7,8-dihydroneopterin 3'-triphosphate + 3 H2O → 7,8-dihydroneopterin + 2 H+ + 3 phosphate | cytoplasm | - | PHO8 | -
GTP cyclohydrolase II | GTP + 3 H2O → 2,5-diamino-4-hydroxy-6-(5-phosphoribosylamino)pyrimidine + diphosphate + formate + 2 H+ | cytoplasm | - | RIB1 | -

Genes: FOL1, ABZ1, PHO8, DFR1, FOL3, FOL2, RIB1, RMA1, MET7